One subsystem of Lactobacillus crispatus FB049-03 (Tjmoutinho/Lactobacillus), a genome-scale metabolic model of Lactobacillus crispatus: 4 reactions and 1 gene.
The model file names no subsystems; reactions are grouped by the subsystem or pathway that their identifiers have in BiGG, VMH, KEGG or MetaCyc, so a group may be only a fragment of its pathway.

1. rxn07312, EC 2.1.1.41
   S-Adenosyl-L-methionine + Cycloartenol ⇌ S-Adenosyl-homocysteine + H+ + 24-Methylenecycloartanol  (cytosol)
   Genes: 883094_._3_._peg_._1223

2. S-Adenosyl-L-methionine:zymosterol C-methyltransferase, EC 2.1.1.41
   S-Adenosyl-L-methionine + Zymosterol ⇌ S-Adenosyl-homocysteine + H+ + Fecosterol  (cytosol)
   Genes: 883094_._3_._peg_._1223

3. (S)-2,3-Epoxysqualene mutase (cyclizing, lanosterol-forming), EC 5.4.99.7
   Lanosterol → Squalene 2,3-oxide  (cytosol)

4. squalene,NADPH:oxygen oxidoreductase (2,3-epoxidizing), EC 1.14.13.132, 1.14.99.7
   H2O + NADP + Squalene 2,3-oxide → NADPH + O2 + H+ + Supraene  (cytosol)

Subsystem: Steroid biosynthesis